Pathway: Biosynthesis of secondary metabolites - Polaromonas vacuolata (part 1 of 2)
KEGG pathway pvac01110
Organism: Polaromonas vacuolata (Prokaryotes > Bacteria > Betaproteobacteria > Polaromonas)
Genes are placed on KEGG's reference pathway by orthology. The organism may not use every step.
Class: Pathway map

Valine/isoleucine biosynthesis, pyruvate => valine / 2-oxobutanoate => isoleucine (module M00019, complete in this genome):
1) Pyruvate <=> (S)-2-Acetolactate. (S)-2-Acetolactate + CO2 <=> 2 Pyruvate (R00226, EC 2.2.1.6). Catalysed by acetolactate synthase I/II/III large subunit: ilvI_1 (HC248_01280), ilvI_2 (HC248_02085); acetolactate synthase I/III small subunit: ilvH (HC248_02084).
2) (S)-2-Acetolactate <=> 3-Hydroxy-3-methyl-2-oxobutanoic acid (R05071, EC 1.1.1.86). Catalysed by ketol-acid reductoisomerase: ilvC (HC248_02083).
3) 3-Hydroxy-3-methyl-2-oxobutanoic acid <=> (R)-2,3-Dihydroxy-3-methylbutanoate. (R)-2,3-Dihydroxy-3-methylbutanoate + NADP+ <=> 3-Hydroxy-3-methyl-2-oxobutanoic acid + NADPH + H+ (R04440, EC 1.1.1.86). Catalysed by ketol-acid reductoisomerase: ilvC.
Alternative to steps 2-3: (S)-2-Acetolactate => (R)-2,3-Dihydroxy-3-methylbutanoate. (R)-2,3-Dihydroxy-3-methylbutanoate + NADP+ <=> (S)-2-Acetolactate + NADPH + H+ (R04439, EC 1.1.1.86). Catalysed by ketol-acid reductoisomerase: ilvC.
4) (R)-2,3-Dihydroxy-3-methylbutanoate <=> 3-Methyl-2-oxobutanoic acid. (R)-2,3-Dihydroxy-3-methylbutanoate <=> 3-Methyl-2-oxobutanoic acid + H2O (R04441, EC 4.2.1.9). Catalysed by dihydroxy-acid dehydratase: ilvD (HC248_02425).
5) 3-Methyl-2-oxobutanoic acid <=> L-Valine. L-Valine + 2-Oxoglutarate <=> 3-Methyl-2-oxobutanoic acid + L-Glutamate (R01214, EC 2.6.1.42). Catalysed by branched-chain amino acid aminotransferase: ilvE (HC248_00101).
6) New starting compound: 2-Oxobutanoate <=> (S)-2-Aceto-2-hydroxybutanoate. Pyruvate + 2-Oxobutanoate <=> (S)-2-Aceto-2-hydroxybutanoate + CO2 (R08648, EC 2.2.1.6). Catalysed by acetolactate synthase I/II/III large subunit: ilvI_1, ilvI_2; acetolactate synthase I/III small subunit: ilvH.
7) (S)-2-Aceto-2-hydroxybutanoate <=> (R)-3-Hydroxy-3-methyl-2-oxopentanoate (R05069, EC 1.1.1.86). Catalysed by ketol-acid reductoisomerase: ilvC.
8) (R)-3-Hydroxy-3-methyl-2-oxopentanoate <=> (R)-2,3-Dihydroxy-3-methylpentanoate. (R)-2,3-Dihydroxy-3-methylpentanoate + NADP+ <=> (R)-3-Hydroxy-3-methyl-2-oxopentanoate + NADPH + H+ (R05068, EC 1.1.1.86). Catalysed by ketol-acid reductoisomerase: ilvC.
9) (R)-2,3-Dihydroxy-3-methylpentanoate <=> (S)-3-Methyl-2-oxopentanoic acid. (R)-2,3-Dihydroxy-3-methylpentanoate <=> (S)-3-Methyl-2-oxopentanoic acid + H2O (R05070, EC 4.2.1.9). Catalysed by dihydroxy-acid dehydratase: ilvD.
10) (S)-3-Methyl-2-oxopentanoic acid <=> L-Isoleucine. L-Isoleucine + 2-Oxoglutarate <=> (S)-3-Methyl-2-oxopentanoic acid + L-Glutamate (R02199, EC 2.6.1.42). Catalysed by branched-chain amino acid aminotransferase: ilvE.

Riboflavin biosynthesis, plants and bacteria, GTP => riboflavin/FMN/FAD (module M00125, complete in this genome):
1) GTP <=> 2,5-Diamino-6-(5-phospho-D-ribosylamino)pyrimidin-4(3H)-one. GTP + 4 H2O <=> Formate + 2,5-Diamino-6-(5-phospho-D-ribosylamino)pyrimidin-4(3H)-one + 2 Orthophosphate (R00425, EC 3.5.4.25). Catalysed by 3,4-dihydroxy 2-butanone 4-phosphate synthase / GTP cyclohydrolase II: ribBA (HC248_01115).
2) 2,5-Diamino-6-(5-phospho-D-ribosylamino)pyrimidin-4(3H)-one <=> 5-Amino-6-(5'-phosphoribosylamino)uracil. 2,5-Diamino-6-(5-phospho-D-ribosylamino)pyrimidin-4(3H)-one + H2O <=> 5-Amino-6-(5'-phosphoribosylamino)uracil + Ammonia (R03459, EC 3.5.4.26). Catalysed by diaminohydroxyphosphoribosylaminopyrimidine deaminase / 5-amino-6-(5-phosphoribosylamino)uracil reductase: ribD (HC248_01117).
3) 5-Amino-6-(5'-phosphoribosylamino)uracil <=> 5-Amino-6-(5'-phospho-D-ribitylamino)uracil. 5-Amino-6-(5'-phospho-D-ribitylamino)uracil + NADP+ <=> 5-Amino-6-(5'-phosphoribosylamino)uracil + NADPH + H+ (R03458, EC 1.1.1.193). Catalysed by diaminohydroxyphosphoribosylaminopyrimidine deaminase / 5-amino-6-(5-phosphoribosylamino)uracil reductase: ribD.
4) 5-Amino-6-(5'-phospho-D-ribitylamino)uracil <=> 5-Amino-6-(1-D-ribitylamino)uracil. 5-Amino-6-(5'-phospho-D-ribitylamino)uracil + H2O <=> 5-Amino-6-(1-D-ribitylamino)uracil + Orthophosphate (R07280, EC 3.1.3.104). Catalysed by FMN hydrolase / 5-amino-6-(5-phospho-D-ribitylamino)uracil phosphatase: yigB (HC248_02481).
5) New starting compound: D-Ribulose 5-phosphate <=> L-3,4-Dihydroxybutan-2-one 4-phosphate. D-Ribulose 5-phosphate <=> L-3,4-Dihydroxybutan-2-one 4-phosphate + Formate (R07281, EC 4.1.99.12). Catalysed by 3,4-dihydroxy 2-butanone 4-phosphate synthase / GTP cyclohydrolase II: ribBA.
6) 5-Amino-6-(1-D-ribitylamino)uracil + L-3,4-Dihydroxybutan-2-one 4-phosphate <=> 6,7-Dimethyl-8-(D-ribityl)lumazine. 5-Amino-6-(1-D-ribitylamino)uracil + L-3,4-Dihydroxybutan-2-one 4-phosphate <=> 6,7-Dimethyl-8-(D-ribityl)lumazine + 2 H2O + Orthophosphate (R04457, EC 2.5.1.78). Catalysed by 6,7-dimethyl-8-ribityllumazine synthase: ribH (HC248_01114).
7) 6,7-Dimethyl-8-(D-ribityl)lumazine <=> Riboflavin. 2 6,7-Dimethyl-8-(D-ribityl)lumazine <=> Riboflavin + 5-Amino-6-(1-D-ribitylamino)uracil (R00066, EC 2.5.1.9). Catalysed by riboflavin synthase: ribE (HC248_01116).
8) Riboflavin <=> FMN. ATP + Riboflavin <=> ADP + FMN (R00549, EC 2.7.1.26). Catalysed by riboflavin kinase / FMN adenylyltransferase: ribF (HC248_00638).
9) FMN <=> FAD. ATP + FMN <=> Diphosphate + FAD (R00161, EC 2.7.7.2). Catalysed by riboflavin kinase / FMN adenylyltransferase: ribF.

Histidine biosynthesis, PRPP => histidine (module M00026, complete in this genome):
1) 5-Phospho-alpha-D-ribose 1-diphosphate <=> 1-(5-Phospho-D-ribosyl)-ATP. 1-(5-Phospho-D-ribosyl)-ATP + Diphosphate <=> ATP + 5-Phospho-alpha-D-ribose 1-diphosphate (R01071, EC 2.4.2.17). Catalysed by ATP phosphoribosyltransferase: hisG (HC248_02912); ATP phosphoribosyltransferase regulatory subunit: hisZ (HC248_01277).
2) 1-(5-Phospho-D-ribosyl)-ATP <=> Phosphoribosyl-AMP. 1-(5-Phospho-D-ribosyl)-ATP + H2O <=> Phosphoribosyl-AMP + Diphosphate (R04035, EC 3.6.1.31). Catalysed by phosphoribosyl-ATP pyrophosphohydrolase: hisE (HC248_02904).
3) Phosphoribosyl-AMP <=> 5-(5-Phospho-D-ribosylaminoformimino)-1-(5-phosphoribosyl)-imidazole-4-carboxamide. Phosphoribosyl-AMP + H2O <=> 5-(5-Phospho-D-ribosylaminoformimino)-1-(5-phosphoribosyl)-imidazole-4-carboxamide (R04037, EC 3.5.4.19). Catalysed by phosphoribosyl-AMP cyclohydrolase: hisI (HC248_02905).
4) 5-(5-Phospho-D-ribosylaminoformimino)-1-(5-phosphoribosyl)-imidazole-4-carboxamide <=> N-(5'-Phospho-D-1'-ribulosylformimino)-5-amino-1-(5''-phospho-D-ribosyl)-4-imidazolecarboxamide (R04640, EC 5.3.1.16). Catalysed by phosphoribosylformimino-5-aminoimidazole carboxamide ribotide isomerase: hisA (HC248_02907).
5) N-(5'-Phospho-D-1'-ribulosylformimino)-5-amino-1-(5''-phospho-D-ribosyl)-4-imidazolecarboxamide <=> D-erythro-1-(Imidazol-4-yl)glycerol 3-phosphate. N-(5'-Phospho-D-1'-ribulosylformimino)-5-amino-1-(5''-phospho-D-ribosyl)-4-imidazolecarboxamide + L-Glutamine <=> D-erythro-1-(Imidazol-4-yl)glycerol 3-phosphate + 1-(5'-Phosphoribosyl)-5-amino-4-imidazolecarboxamide + L-Glutamate (R04558, EC 4.3.2.10). Catalysed by imidazole glycerol-phosphate synthase subunit HisF: hisF (HC248_02906); imidazole glycerol-phosphate synthase subunit HisH: hisH (HC248_02908).
6) D-erythro-1-(Imidazol-4-yl)glycerol 3-phosphate <=> 3-(Imidazol-4-yl)-2-oxopropyl phosphate. D-erythro-1-(Imidazol-4-yl)glycerol 3-phosphate <=> 3-(Imidazol-4-yl)-2-oxopropyl phosphate + H2O (R03457, EC 4.2.1.19). Catalysed by imidazoleglycerol-phosphate dehydratase: hisB (HC248_02909).
7) 3-(Imidazol-4-yl)-2-oxopropyl phosphate <=> L-Histidinol phosphate. L-Histidinol phosphate + 2-Oxoglutarate <=> 3-(Imidazol-4-yl)-2-oxopropyl phosphate + L-Glutamate (R03243, EC 2.6.1.9). Catalysed by histidinol-phosphate aminotransferase: hisC (HC248_02567), hisC2 (HC248_02910).
8) L-Histidinol phosphate <=> L-Histidinol. Reaction R03013. No gene is listed for this step.
9) L-Histidinol <=> L-Histidinal. L-Histidinol + NAD+ <=> L-Histidinal + NADH + H+ (R03012, EC 1.1.1.23). Catalysed by histidinol dehydrogenase: hisD (HC248_02911).
10) L-Histidinal <=> L-Histidine. L-Histidinal + H2O + NAD+ <=> L-Histidine + NADH + H+ (R01163, EC 1.1.1.23). Catalysed by histidinol dehydrogenase: hisD.

Heme biosynthesis, plants and bacteria, glutamate => heme (module M00121, complete in this genome):
1) L-Glutamate <=> L-Glutamyl-tRNA(Glu). tRNA(Glu) + L-Glutamate + ATP <=> L-Glutamyl-tRNA(Glu) + Diphosphate + AMP (R05578, EC 6.1.1.17). Catalysed by glutamyl-tRNA synthetase: gltX (HC248_02643).
2) L-Glutamyl-tRNA(Glu) <=> (S)-4-Amino-5-oxopentanoate. L-Glutamyl-tRNA(Glu) + NADPH + H+ <=> (S)-4-Amino-5-oxopentanoate + tRNA(Glu) + NADP+ (R04109, EC 1.2.1.70). Catalysed by glutamyl-tRNA reductase: hemA_1 (HC248_00536).
3) (S)-4-Amino-5-oxopentanoate <=> 5-Aminolevulinate. 5-Aminolevulinate <=> (S)-4-Amino-5-oxopentanoate (R02272, EC 5.4.3.8). Catalysed by glutamate-1-semialdehyde 2,1-aminomutase: hemL (HC248_03049).
4) 5-Aminolevulinate <=> Porphobilinogen. 2 5-Aminolevulinate <=> Porphobilinogen + 2 H2O (R00036, EC 4.2.1.24). Catalysed by porphobilinogen synthase: hemB (HC248_00148).
5) Porphobilinogen <=> Hydroxymethylbilane. 4 Porphobilinogen + H2O <=> Hydroxymethylbilane + 4 Ammonia (R00084, EC 2.5.1.61). Catalysed by hydroxymethylbilane synthase: hemC (HC248_00764).
6) Hydroxymethylbilane <=> Uroporphyrinogen III. Hydroxymethylbilane <=> Uroporphyrinogen III + H2O (R03165, EC 4.2.1.75). Catalysed by uroporphyrinogen III methyltransferase / synthase: hemX (HC248_00766).
7) Uroporphyrinogen III <=> Coproporphyrinogen III. Uroporphyrinogen III <=> Coproporphyrinogen III + 4 CO2 (R03197, EC 4.1.1.37). Catalysed by uroporphyrinogen decarboxylase: hemE (HC248_00444).
8) Coproporphyrinogen III <=> Protoporphyrinogen IX. Coproporphyrinogen III + Oxygen <=> Protoporphyrinogen IX + 2 CO2 + 2 H2O (R03220, EC 1.3.3.3). Catalysed by coproporphyrinogen III oxidase: hemF (HC248_01865).
9) Protoporphyrinogen IX => Protoporphyrin. Protoporphyrinogen IX + 3 Acceptor <=> Protoporphyrin + 3 Reduced acceptor (R12605, EC 1.3.99.-). Catalysed by protoporphyrinogen IX oxidase: HC248_00149.
10) Protoporphyrin <=> Heme. Protoporphyrin + Fe2+ <=> Heme + 2 H+ (R00310, EC 4.98.1.1). Catalysed by protoporphyrin/coproporphyrin ferrochelatase: hemH (HC248_02482).

Shikimate pathway, phosphoenolpyruvate + erythrose-4P => chorismate (module M00022, complete in this genome):
1) Phosphoenolpyruvate + D-Erythrose 4-phosphate <=> 2-Dehydro-3-deoxy-D-arabino-heptonate 7-phosphate. Phosphoenolpyruvate + D-Erythrose 4-phosphate + H2O <=> 2-Dehydro-3-deoxy-D-arabino-heptonate 7-phosphate + Orthophosphate (R01826, EC 2.5.1.54). Catalysed by 3-deoxy-7-phosphoheptulonate synthase: aroG (HC248_02801).
2) 2-Dehydro-3-deoxy-D-arabino-heptonate 7-phosphate <=> 3-Dehydroquinate. 2-Dehydro-3-deoxy-D-arabino-heptonate 7-phosphate <=> 3-Dehydroquinate + Orthophosphate (R03083, EC 4.2.3.4). Catalysed by 3-dehydroquinate synthase: aroB (HC248_02928).
3) 3-Dehydroquinate <=> 3-Dehydroshikimate. 3-Dehydroquinate <=> 3-Dehydroshikimate + H2O (R03084, EC 4.2.1.10). Catalysed by 3-dehydroquinate dehydratase II: aroQ (HC248_02532).
4) 3-Dehydroshikimate <=> Shikimate. Shikimate + NADP+ <=> 3-Dehydroshikimate + NADPH + H+ (R02413, EC 1.1.1.25). Catalysed by shikimate dehydrogenase: aroE (HC248_02807).
5) Shikimate <=> Shikimate 3-phosphate. ATP + Shikimate <=> ADP + Shikimate 3-phosphate (R02412, EC 2.7.1.71). Catalysed by shikimate kinase: aroK_2 (HC248_02929).
6) Shikimate 3-phosphate <=> 5-O-(1-Carboxyvinyl)-3-phosphoshikimate. Phosphoenolpyruvate + Shikimate 3-phosphate <=> Orthophosphate + 5-O-(1-Carboxyvinyl)-3-phosphoshikimate (R03460, EC 2.5.1.19). Catalysed by 3-phosphoshikimate 1-carboxyvinyltransferase: aroA (HC248_00822).
7) 5-O-(1-Carboxyvinyl)-3-phosphoshikimate <=> Chorismate. 5-O-(1-Carboxyvinyl)-3-phosphoshikimate <=> Chorismate + Orthophosphate (R01714, EC 4.2.3.5). Catalysed by chorismate synthase: aroC (HC248_02533).

Tryptophan biosynthesis, chorismate => tryptophan (module M00023, complete in this genome):
1) Chorismate <=> Anthranilate. Chorismate + Ammonia <=> Anthranilate + Pyruvate + H2O (R00985, EC 4.1.3.27). Catalysed by anthranilate synthase component I: trpE (HC248_03352); anthranilate synthase component II: trpG (HC248_03351). Alternatively: Chorismate + L-Glutamine <=> Anthranilate + Pyruvate + L-Glutamate (R00986, EC 4.1.3.27). Catalysed by anthranilate synthase component I: trpE; anthranilate synthase component II: trpG.
2) Anthranilate <=> N-(5-Phospho-D-ribosyl)anthranilate. N-(5-Phospho-D-ribosyl)anthranilate + Diphosphate <=> Anthranilate + 5-Phospho-alpha-D-ribose 1-diphosphate (R01073, EC 2.4.2.18). Catalysed by anthranilate phosphoribosyltransferase: trpD (HC248_03349).
3) N-(5-Phospho-D-ribosyl)anthranilate <=> 1-(2-Carboxyphenylamino)-1-deoxy-D-ribulose 5-phosphate (R03509, EC 5.3.1.24). Catalysed by phosphoribosylanthranilate isomerase: trpF (HC248_00941).
4) 1-(2-Carboxyphenylamino)-1-deoxy-D-ribulose 5-phosphate <=> Indoleglycerol phosphate. 1-(2-Carboxyphenylamino)-1-deoxy-D-ribulose 5-phosphate <=> Indoleglycerol phosphate + CO2 + H2O (R03508, EC 4.1.1.48). Catalysed by indole-3-glycerol phosphate synthase: trpC (HC248_03348).
5) Indoleglycerol phosphate <=> L-Tryptophan. L-Serine + Indoleglycerol phosphate <=> L-Tryptophan + D-Glyceraldehyde 3-phosphate + H2O (R02722, EC 4.2.1.20). Catalysed by tryptophan synthase alpha chain: trpA (HC248_00939); tryptophan synthase beta chain: trpB (HC248_00940).

Glyoxylate cycle (module M00012, complete in this genome):
1) Acetyl-CoA + Oxaloacetate <=> Citrate. Citrate + CoA <=> Acetyl-CoA + H2O + Oxaloacetate (R00351, EC 2.3.3.1). Catalysed by citrate synthase: gltA_2 (HC248_00950).
2) Citrate <=> cis-Aconitate. Citrate <=> cis-Aconitate + H2O (R01325, EC 4.2.1.3). Catalysed by aconitate hydratase 2 / 2-methylisocitrate dehydratase: acnB (HC248_00962); aconitate hydratase A / 2-methylisocitrate dehydratase: acnA (HC248_01018).
3) cis-Aconitate <=> Isocitrate. Isocitrate <=> cis-Aconitate + H2O (R01900, EC 4.2.1.3). Catalysed by aconitate hydratase 2 / 2-methylisocitrate dehydratase: acnB; aconitate hydratase A / 2-methylisocitrate dehydratase: acnA.
4) Isocitrate <=> Glyoxylate. Isocitrate <=> Succinate + Glyoxylate (R00479, EC 4.1.3.1). Catalysed by isocitrate/methylisocitrate lyase: aceA_1 (HC248_01948), aceA_2 (HC248_01999).
5) Acetyl-CoA + Glyoxylate <=> (S)-Malate. (S)-Malate + CoA <=> Acetyl-CoA + H2O + Glyoxylate (R00472, EC 2.3.3.9). Catalysed by malate synthase: glcB (HC248_03239).
6) (S)-Malate <=> Oxaloacetate. (S)-Malate + NAD+ <=> Oxaloacetate + NADH + H+ (R00342, EC 1.1.1.37). Catalysed by malate dehydrogenase: mdh (HC248_00959).

Threonine biosynthesis, aspartate => homoserine => threonine (module M00018, complete in this genome):
1) L-Aspartate <=> 4-Phospho-L-aspartate. ATP + L-Aspartate <=> ADP + 4-Phospho-L-aspartate (R00480, EC 2.7.2.4). Catalysed by aspartate kinase: HC248_01140.
2) 4-Phospho-L-aspartate <=> L-Aspartate 4-semialdehyde. L-Aspartate 4-semialdehyde + Orthophosphate + NADP+ <=> 4-Phospho-L-aspartate + NADPH + H+ (R02291, EC 1.2.1.11). Catalysed by aspartate-semialdehyde dehydrogenase: asd (HC248_00944).
3) L-Aspartate 4-semialdehyde <=> L-Homoserine. L-Homoserine + NAD+ <=> L-Aspartate 4-semialdehyde + NADH + H+ (R01773, EC 1.1.1.3). Catalysed by homoserine dehydrogenase: hom (HC248_02369). Alternatively: L-Homoserine + NADP+ <=> L-Aspartate 4-semialdehyde + NADPH + H+ (R01775, EC 1.1.1.3). Catalysed by homoserine dehydrogenase: hom.
4) L-Homoserine <=> O-Phospho-L-homoserine. ATP + L-Homoserine <=> ADP + O-Phospho-L-homoserine (R01771, EC 2.7.1.39). Catalysed by homoserine kinase type II: thrB (HC248_01002).
5) O-Phospho-L-homoserine <=> L-Threonine. O-Phospho-L-homoserine + H2O <=> L-Threonine + Orthophosphate (R01466, EC 4.2.3.1). Catalysed by threonine synthase: thrC (HC248_02368).

Lycopene biosynthesis, geranylgeranyl-PP => lycopene (module M00097, complete in this genome):
1) Geranylgeranyl diphosphate <=> Prephytoene diphosphate. 2 Geranylgeranyl diphosphate <=> Diphosphate + Prephytoene diphosphate (R02065, EC 2.5.1.32). Catalysed by 15-cis-phytoene synthase: crtB_1 (HC248_02479), crtB_2 (HC248_03363).
2) Prephytoene diphosphate <=> 15-cis-Phytoene. Prephytoene diphosphate <=> Diphosphate + 15-cis-Phytoene (R04218, EC 2.5.1.32). Catalysed by 15-cis-phytoene synthase: crtB_1, crtB_2.
3) 15-cis-Phytoene <=> 15,9'-dicis-Phytofluene. Reaction R09653. No gene is listed for this step.
4) 15,9'-dicis-Phytofluene <=> 9,15,9'-tricis-zeta-Carotene. Reaction R09654. No gene is listed for this step.
5) 9,15,9'-tricis-zeta-Carotene <=> 9,9'-dicis-zeta-Carotene. Reaction R09655. No gene is listed for this step.
6) 9,9'-dicis-zeta-Carotene <=> 7,9,9'-tricis-Neurosporene. Reaction R09656. No gene is listed for this step.
7) 7,9,9'-tricis-Neurosporene <=> 7,9,7',9'-tetracis-Lycopene. Reaction R09658. No gene is listed for this step.
8) 7,9,7',9'-tetracis-Lycopene <=> Lycopene. Reaction R07512. No gene is listed for this step.
9) From the product of step 2: 15-cis-Phytoene <=> all-trans-Phytofluene. 15-cis-Phytoene + Acceptor <=> all-trans-Phytofluene + Reduced acceptor (R09692, EC 1.3.99.28, 1.3.99.29, 1.3.99.31). Catalysed by phytoene desaturase: crtI (HC248_03364).
10) all-trans-Phytofluene <=> all-trans-zeta-Carotene. all-trans-Phytofluene + Acceptor <=> all-trans-zeta-Carotene + Reduced acceptor (R04787, EC 1.3.99.28, 1.3.99.29, 1.3.99.31). Catalysed by phytoene desaturase: crtI.
11) all-trans-zeta-Carotene <=> all-trans-Neurosporene. all-trans-zeta-Carotene + Reduced acceptor + Oxygen <=> all-trans-Neurosporene + 2 H2O + Acceptor (R04798, EC 1.3.99.26, 1.3.99.28, 1.3.99.31). Catalysed by phytoene desaturase: crtI.
12) all-trans-Neurosporene <=> Lycopene. all-trans-Neurosporene + Reduced acceptor + Oxygen <=> Lycopene + Acceptor + 2 H2O (R04800, EC 1.3.99.26, 1.3.99.31). Catalysed by phytoene desaturase: crtI.

Leucine biosynthesis, 2-oxoisovalerate => 2-oxoisocaproate (module M00432, complete in this genome):
1) 3-Methyl-2-oxobutanoic acid + Acetyl-CoA <=> alpha-Isopropylmalate. alpha-Isopropylmalate + CoA <=> Acetyl-CoA + 3-Methyl-2-oxobutanoic acid + H2O (R01213, EC 2.3.3.13). Catalysed by 2-isopropylmalate synthase: leuA_1 (HC248_02080), leuA_2 (HC248_02081).
2) alpha-Isopropylmalate <=> (2R,3S)-3-Isopropylmalate. alpha-Isopropylmalate <=> 2-Isopropylmaleate + H2O (R03968, EC 4.2.1.33). Catalysed by 3-isopropylmalate/(R)-2-methylmalate dehydratase large subunit: leuC_1 (HC248_00947), leuC_2 (HC248_01144); 3-isopropylmalate/(R)-2-methylmalate dehydratase small subunit: leuD1 (HC248_00946), dmdB (HC248_01143). Then: (2R,3S)-3-Isopropylmalate <=> 2-Isopropylmaleate + H2O (R04001, EC 4.2.1.33). Catalysed by 3-isopropylmalate/(R)-2-methylmalate dehydratase large subunit: leuC_1, leuC_2; 3-isopropylmalate/(R)-2-methylmalate dehydratase small subunit: leuD1, dmdB.
3) (2R,3S)-3-Isopropylmalate => 4-Methyl-2-oxopentanoate. (2R,3S)-3-Isopropylmalate + NAD+ <=> (2S)-2-Isopropyl-3-oxosuccinate + NADH + H+ (R04426, EC 1.1.1.85). Catalysed by 3-isopropylmalate dehydrogenase: leuB (HC248_00945). Then: 4-Methyl-2-oxopentanoate + CO2 <=> (2S)-2-Isopropyl-3-oxosuccinate (R01652). Non-enzymatic.

dTDP-L-Rha biosynthesis, Glc-1P => dTDP-L-Rha (module M00793, complete in this genome):
1) D-Glucose 1-phosphate <=> dTDP-glucose. dTTP + D-Glucose 1-phosphate <=> Diphosphate + dTDP-glucose (R02328, EC 2.7.7.24). Catalysed by glucose-1-phosphate thymidylyltransferase: rmlA_1 (HC248_01055), rmlA_2 (HC248_03137).
2) dTDP-glucose <=> dTDP-4-oxo-6-deoxy-D-glucose. dTDP-glucose <=> dTDP-4-oxo-6-deoxy-D-glucose + H2O (R06513, EC 4.2.1.46). Catalysed by dTDP-glucose 4,6-dehydratase: rfbB_1 (HC248_01052), rfbB_2 (HC248_03139).
3) dTDP-4-oxo-6-deoxy-D-glucose <=> dTDP-4-dehydro-beta-L-rhamnose (R06514, EC 5.1.3.13). Catalysed by dTDP-4-dehydrorhamnose 3,5-epimerase: rmlC_1 (HC248_01056), rmlC_2 (HC248_03136).
4) dTDP-4-dehydro-beta-L-rhamnose <=> dTDP-L-rhamnose. dTDP-L-rhamnose + NADP+ <=> dTDP-4-dehydro-beta-L-rhamnose + NADPH + H+ (R02777, EC 1.1.1.133). Catalysed by dTDP-4-dehydrorhamnose reductase: rmlD (HC248_00277), rfbD_1 (HC248_01053), rfbD_3 (HC248_03138).

Phenylalanine biosynthesis, chorismate => phenylpyruvate => phenylalanine (module M00024, complete in this genome):
1) Chorismate <=> Prephenate (R01715, EC 5.4.99.5). Catalysed by chorismate mutase / prephenate dehydratase: pheA (HC248_00824).
2) Prephenate <=> Phenylpyruvate. Prephenate <=> Phenylpyruvate + H2O + CO2 (R01373, EC 4.2.1.51). Catalysed by chorismate mutase / prephenate dehydratase: pheA.
3) Phenylpyruvate <=> L-Phenylalanine. L-Phenylalanine + 2-Oxoglutarate <=> Phenylpyruvate + L-Glutamate (R00694, EC 2.6.1.57, 2.6.1.9). Catalysed by histidinol-phosphate aminotransferase: hisC, hisC2; aromatic-amino-acid transaminase: tyrB (HC248_02390).

Cysteine biosynthesis, serine => cysteine (module M00021, complete in this genome):
1) L-Serine <=> O-Acetyl-L-serine. L-Serine + Acetyl-CoA <=> O-Acetyl-L-serine + CoA (R00586, EC 2.3.1.30). Catalysed by serine O-acetyltransferase: cysE_1 (HC248_01217), cysE_2 (HC248_02182).
2) O-Acetyl-L-serine + Hydrogen sulfide <=> L-Cysteine. O-Acetyl-L-serine + Hydrogen sulfide <=> L-Cysteine + Acetate (R00897, EC 2.5.1.47). Catalysed by cysteine synthase: cysK_2 (HC248_02897).

Photorespiration (module M00532, partly present):
1) D-Ribulose 1,5-bisphosphate <=> 2-Phosphoglycolate + 3-Phospho-D-glycerate. Reaction R03140. No gene is listed for this step.
2) 2-Phosphoglycolate <=> Glycolate. 2-Phosphoglycolate + H2O <=> Glycolate + Orthophosphate (R01334, EC 3.1.3.18). Catalysed by phosphoglycolate phosphatase: HC248_00772, cbbZC (HC248_03353).
3) Glycolate + Oxygen <=> Glyoxylate + Hydrogen peroxide (R00475, EC 1.1.3.15). Catalysed by glycolate dehydrogenase FAD-linked subunit: HC248_03229; glycolate dehydrogenase FAD-binding subunit: HC248_00082; glycolate dehydrogenase iron-sulfur subunit: lutA (HC248_00084).
4) Hydrogen peroxide <=> Oxygen. 2 Hydrogen peroxide <=> Oxygen + 2 H2O (R00009, EC 1.11.1.6). Catalysed by catalase: HC248_01314, katB (HC248_02377), srpA_2 (HC248_03014).
5) From the product of step 3: Glyoxylate + L-Glutamate <=> 2-Oxoglutarate + Glycine. Glycine + 2-Oxoglutarate <=> Glyoxylate + L-Glutamate (R00372, EC 2.6.1.44, 2.6.1.-). Catalysed by alanine-glyoxylate transaminase / serine-glyoxylate transaminase / serine-pyruvate transaminase: sgaA (HC248_01539); 2-aminoadipate transaminase: lysN_1 (HC248_00452), lysN_2 (HC248_02422).
Alternative to step 5: Glyoxylate => Glycine. L-Alanine + Glyoxylate <=> Pyruvate + Glycine (R00369, EC 2.6.1.44, 2.6.1.-). Catalysed by alanine-glyoxylate transaminase / serine-glyoxylate transaminase / serine-pyruvate transaminase: sgaA; 2-aminoadipate transaminase: lysN_1, lysN_2.
6) Glycine <=> L-Serine. 5,10-Methylenetetrahydrofolate + Glycine + H2O <=> Tetrahydrofolate + L-Serine (R00945, EC 2.1.2.1). Catalysed by glycine hydroxymethyltransferase: glyA (HC248_01127).
7) L-Serine + Glyoxylate <=> Hydroxypyruvate + Glycine (R00588, EC 2.6.1.45). Catalysed by alanine-glyoxylate transaminase / serine-glyoxylate transaminase / serine-pyruvate transaminase: sgaA.
8) Hydroxypyruvate <=> D-Glycerate. D-Glycerate + NAD+ <=> Hydroxypyruvate + NADH + H+ (R01388, EC 1.1.1.81). Catalysed by glyoxylate/hydroxypyruvate/2-ketogluconate reductase: ghrB (HC248_01372); glyoxylate/hydroxypyruvate reductase: ghrA (HC248_03106). Alternatively: D-Glycerate + NADP+ <=> Hydroxypyruvate + NADPH + H+ (R01392, EC 1.1.1.79, 1.1.1.81). Catalysed by glyoxylate/hydroxypyruvate/2-ketogluconate reductase: ghrB; glyoxylate/hydroxypyruvate reductase: ghrA.
9) D-Glycerate <=> 3-Phospho-D-glycerate. Reaction R01514. No gene is listed for this step.
10) From the product of step 7: Glycine <=> Ammonia. Glycine + Tetrahydrofolate + NAD+ <=> 5,10-Methylenetetrahydrofolate + Ammonia + CO2 + NADH + H+ (R01221, EC 1.4.1.27). Catalysed by glycine cleavage system P protein (glycine dehydrogenase): gcvP (HC248_02525); dihydrolipoyl dehydrogenase: lpd_2 (HC248_01250), lpdA (HC248_02186); glycine cleavage system T protein (aminomethyltransferase): gcvT (HC248_02523); glycine cleavage system H protein: gcvH (HC248_02524).

C5 isoprenoid biosynthesis, non-mevalonate pathway (module M00096, partly present):
1) D-Glyceraldehyde 3-phosphate + Pyruvate <=> 1-Deoxy-D-xylulose 5-phosphate. Pyruvate + D-Glyceraldehyde 3-phosphate <=> 1-Deoxy-D-xylulose 5-phosphate + CO2 (R05636, EC 2.2.1.7). Catalysed by 1-deoxy-D-xylulose-5-phosphate synthase: dxs (HC248_01016).
2) 1-Deoxy-D-xylulose 5-phosphate <=> 2-C-Methyl-D-erythritol 4-phosphate. 2-C-Methyl-D-erythritol 4-phosphate + NADP+ <=> 1-Deoxy-D-xylulose 5-phosphate + NADPH + H+ (R05688, EC 1.1.1.267). Catalysed by 1-deoxy-D-xylulose-5-phosphate reductoisomerase: dxr (HC248_02208).
3) 2-C-Methyl-D-erythritol 4-phosphate <=> 4-(Cytidine 5'-diphospho)-2-C-methyl-D-erythritol. 2-C-Methyl-D-erythritol 4-phosphate + CTP <=> 4-(Cytidine 5'-diphospho)-2-C-methyl-D-erythritol + Diphosphate (R05633, EC 2.7.7.60). Catalysed by 2-C-methyl-D-erythritol 4-phosphate cytidylyltransferase: ispD (HC248_01327).
4) 4-(Cytidine 5'-diphospho)-2-C-methyl-D-erythritol <=> 2-Phospho-4-(cytidine 5'-diphospho)-2-C-methyl-D-erythritol. 4-(Cytidine 5'-diphospho)-2-C-methyl-D-erythritol + ATP <=> 2-Phospho-4-(cytidine 5'-diphospho)-2-C-methyl-D-erythritol + ADP (R05634, EC 2.7.1.148). Catalysed by 4-diphosphocytidyl-2-C-methyl-D-erythritol kinase: ispE (HC248_02723).
5) 2-Phospho-4-(cytidine 5'-diphospho)-2-C-methyl-D-erythritol <=> 2-C-Methyl-D-erythritol 2,4-cyclodiphosphate. 2-Phospho-4-(cytidine 5'-diphospho)-2-C-methyl-D-erythritol <=> 2-C-Methyl-D-erythritol 2,4-cyclodiphosphate + CMP (R05637, EC 4.6.1.12). Catalysed by 2-C-methyl-D-erythritol 2,4-cyclodiphosphate synthase: ispF (HC248_01328).
6) 2-C-Methyl-D-erythritol 2,4-cyclodiphosphate <=> 1-Hydroxy-2-methyl-2-butenyl 4-diphosphate. 2-C-Methyl-D-erythritol 2,4-cyclodiphosphate + 2 Reduced ferredoxin <=> 1-Hydroxy-2-methyl-2-butenyl 4-diphosphate + H2O + 2 Oxidized ferredoxin (R08689, EC 1.17.7.1). Catalysed by (E)-4-hydroxy-3-methylbut-2-enyl-diphosphate synthase: ispG (HC248_01268). Alternatively: 1-Hydroxy-2-methyl-2-butenyl 4-diphosphate + H2O + Oxidized flavodoxin <=> 2-C-Methyl-D-erythritol 2,4-cyclodiphosphate + Reduced flavodoxin (R10859, EC 1.17.7.3). Catalysed by (E)-4-hydroxy-3-methylbut-2-enyl-diphosphate synthase: ispG.
7) 1-Hydroxy-2-methyl-2-butenyl 4-diphosphate <=> Isopentenyl diphosphate. 1-Hydroxy-2-methyl-2-butenyl 4-diphosphate + 2 Reduced ferredoxin + 2 H+ <=> Isopentenyl diphosphate + 2 Oxidized ferredoxin + H2O (R05884, EC 1.17.7.4). Catalysed by 4-hydroxy-3-methylbut-2-en-1-yl diphosphate reductase: ispH (HC248_02750).
8) Isopentenyl diphosphate <=> Dimethylallyl diphosphate. Reaction R01123. No gene is listed for this step.

Lysine biosynthesis, DAP aminotransferase pathway, aspartate => lysine (module M00527, partly present):
1) L-Aspartate <=> 4-Phospho-L-aspartate. Reaction R00480 (HC248_01140), as in step 1 of module M00018.
2) 4-Phospho-L-aspartate <=> L-Aspartate 4-semialdehyde. Reaction R02291 (asd), as in step 2 of module M00018.
3) L-Aspartate 4-semialdehyde <=> (2S,4S)-4-Hydroxy-2,3,4,5-tetrahydrodipicolinate. L-Aspartate 4-semialdehyde + Pyruvate <=> (2S,4S)-4-Hydroxy-2,3,4,5-tetrahydrodipicolinate + H2O (R10147, EC 4.3.3.7). Catalysed by 4-hydroxy-tetrahydrodipicolinate synthase: dapA (HC248_02026).
4) (2S,4S)-4-Hydroxy-2,3,4,5-tetrahydrodipicolinate <=> 2,3,4,5-Tetrahydrodipicolinate. 2,3,4,5-Tetrahydrodipicolinate + NAD+ + H2O <=> (2S,4S)-4-Hydroxy-2,3,4,5-tetrahydrodipicolinate + NADH + H+ (R04198, EC 1.17.1.8). Catalysed by 4-hydroxy-tetrahydrodipicolinate reductase: dapB (HC248_00238). Alternatively: 2,3,4,5-Tetrahydrodipicolinate + NADP+ + H2O <=> (2S,4S)-4-Hydroxy-2,3,4,5-tetrahydrodipicolinate + NADPH + H+ (R04199, EC 1.17.1.8). Catalysed by 4-hydroxy-tetrahydrodipicolinate reductase: dapB.
5) 2,3,4,5-Tetrahydrodipicolinate <=> LL-2,6-Diaminoheptanedioate. Reaction R07613. No gene is listed for this step.
6) LL-2,6-Diaminoheptanedioate <=> meso-2,6-Diaminoheptanedioate (R02735, EC 5.1.1.7). Catalysed by diaminopimelate epimerase: dapF (HC248_02833).
7) meso-2,6-Diaminoheptanedioate <=> L-Lysine. meso-2,6-Diaminoheptanedioate <=> L-Lysine + CO2 (R00451, EC 4.1.1.20). Catalysed by diaminopimelate decarboxylase: lysA (HC248_02937).

Ubiquinone biosynthesis, prokaryotes, chorismate (+ polyprenyl-PP) => ubiquinol (module M00117, partly present):
1) Chorismate <=> 4-Hydroxybenzoate. Reaction R01302. No gene is listed for this step.
2) 4-Hydroxybenzoate + all-trans-Polyprenyl diphosphate <=> 4-Hydroxy-3-polyprenylbenzoate. all-trans-Polyprenyl diphosphate + 4-Hydroxybenzoate <=> 4-Hydroxy-3-polyprenylbenzoate + Diphosphate (R05000, EC 2.5.1.39). Catalysed by 4-hydroxybenzoate polyprenyltransferase: ubiA (HC248_03205).
3) 4-Hydroxy-3-polyprenylbenzoate <=> 2-Polyprenylphenol. Reaction R04985. No gene is listed for this step.
4) 2-Polyprenylphenol <=> 2-Polyprenyl-6-hydroxyphenol. Reaction R08768. No gene is listed for this step.
5) 2-Polyprenyl-6-hydroxyphenol <=> 2-Polyprenyl-6-methoxyphenol. 2-Polyprenyl-6-hydroxyphenol + S-Adenosyl-L-methionine <=> 2-Polyprenyl-6-methoxyphenol + S-Adenosyl-L-homocysteine (R08769, EC 2.1.1.222). Catalysed by 2-polyprenyl-6-hydroxyphenyl methylase / 3-demethylubiquinone-9 3-methyltransferase: ubiG_1 (HC248_00829).
6) 2-Polyprenyl-6-methoxyphenol <=> 2-Methoxy-6-all-trans-polyprenyl-1,4-benzoquinol. Reaction R12658. No gene is listed for this step.
7) 2-Methoxy-6-all-trans-polyprenyl-1,4-benzoquinol <=> 5-Methoxy-2-methyl-3-(all-trans-polyprenyl)benzene-1,4-diol. S-Adenosyl-L-methionine + 2-Methoxy-6-all-trans-polyprenyl-1,4-benzoquinol <=> S-Adenosyl-L-homocysteine + 5-Methoxy-2-methyl-3-(all-trans-polyprenyl)benzene-1,4-diol (R09737, EC 2.1.1.201). Catalysed by demethylmenaquinone methyltransferase / 2-methoxy-6-polyprenyl-1,4-benzoquinol methylase: ubiE_1 (HC248_00545).
8) 5-Methoxy-2-methyl-3-(all-trans-polyprenyl)benzene-1,4-diol <=> 3-Demethylubiquinol. 5-Methoxy-2-methyl-3-(all-trans-polyprenyl)benzene-1,4-diol + Reduced acceptor + Oxygen <=> 3-Demethylubiquinol + Acceptor + H2O (R12067, EC 1.14.99.60). Catalysed by 3-demethoxyubiquinol 3-hydroxylase: coq7_1 (HC248_02961), coq7_2 (HC248_03368).
9) 3-Demethylubiquinol <=> Ubiquinol. S-Adenosyl-L-methionine + 3-Demethylubiquinol <=> S-Adenosyl-L-homocysteine + Ubiquinol (R12657, EC 2.1.1.64). Catalysed by 2-polyprenyl-6-hydroxyphenyl methylase / 3-demethylubiquinone-9 3-methyltransferase: ubiG_1.

Ornithine-ammonia cycle (module M00978, partly present):
1) Ammonia <=> L-Glutamine. ATP + L-Glutamate + Ammonia <=> ADP + Orthophosphate + L-Glutamine (R00253, EC 6.3.1.2). Catalysed by glutamine synthetase: HC248_02574.
2) L-Glutamine <=> Carbamoyl phosphate. 2 ATP + L-Glutamine + HCO3- + H2O <=> 2 ADP + Orthophosphate + L-Glutamate + Carbamoyl phosphate (R00575, EC 6.3.5.5). Catalysed by carbamoyl-phosphate synthase large subunit: carB (HC248_02197); carbamoyl-phosphate synthase small subunit: carA (HC248_02198).
3) Carbamoyl phosphate <=> L-Citrulline. Carbamoyl phosphate + L-Ornithine <=> Orthophosphate + L-Citrulline (R01398, EC 2.1.3.3). Catalysed by ornithine carbamoyltransferase: argF (HC248_01022).
4) L-Citrulline <=> N-(L-Arginino)succinate. ATP + L-Citrulline + L-Aspartate <=> AMP + Diphosphate + N-(L-Arginino)succinate (R01954, EC 6.3.4.5). Catalysed by argininosuccinate synthase: argG (HC248_02654).
5) N-(L-Arginino)succinate <=> L-Arginine. N-(L-Arginino)succinate <=> Fumarate + L-Arginine (R01086, EC 4.3.2.1). Catalysed by argininosuccinate lyase: argH (HC248_00758).
6) L-Arginine <=> CO2 + Ammonia. Reaction R13308. No gene is listed for this step.

Pantothenate biosynthesis, valine/L-aspartate => pantothenate (module M00119, partly present):
1) L-Valine <=> 3-Methyl-2-oxobutanoic acid. Reaction R01214 (ilvE), as in step 5 of module M00019.
2) 3-Methyl-2-oxobutanoic acid <=> 2-Dehydropantoate. 5,10-Methylenetetrahydrofolate + 3-Methyl-2-oxobutanoic acid + H2O <=> Tetrahydrofolate + 2-Dehydropantoate (R01226, EC 2.1.2.11). Catalysed by 3-methyl-2-oxobutanoate hydroxymethyltransferase: panB (HC248_00577).
3) 2-Dehydropantoate <=> (R)-Pantoate. (R)-Pantoate + NADP+ <=> 2-Dehydropantoate + NADPH + H+ (R02472, EC 1.1.1.169). Catalysed by 2-dehydropantoate 2-reductase: panE_1 (HC248_00098), panE_2 (HC248_02975).
4) New starting compound: L-Aspartate <=> beta-Alanine. Reaction R00489. No gene is listed for this step.
5) (R)-Pantoate + beta-Alanine <=> Pantothenate. ATP + (R)-Pantoate + beta-Alanine <=> AMP + Diphosphate + Pantothenate (R02473, EC 6.3.2.1). Catalysed by pantoate--beta-alanine ligase: panC (HC248_00576).

C10-C20 isoprenoid biosynthesis, bacteria (module M00364, partly present):
1) Dimethylallyl diphosphate + Isopentenyl diphosphate <=> Geranyl diphosphate. Dimethylallyl diphosphate + Isopentenyl diphosphate <=> Diphosphate + Geranyl diphosphate (R01658, EC 2.5.1.1). Catalysed by farnesyl diphosphate synthase: HC248_01015; geranylgeranyl diphosphate synthase, type I: HC248_03365.
2) Geranyl diphosphate + Isopentenyl diphosphate <=> trans,trans-Farnesyl diphosphate. Geranyl diphosphate + Isopentenyl diphosphate <=> Diphosphate + trans,trans-Farnesyl diphosphate (R02003, EC 2.5.1.10). Catalysed by farnesyl diphosphate synthase: HC248_01015; geranylgeranyl diphosphate synthase, type I: HC248_03365.
3) trans,trans-Farnesyl diphosphate + Isopentenyl diphosphate <=> Geranylgeranyl diphosphate. trans,trans-Farnesyl diphosphate + Isopentenyl diphosphate <=> Diphosphate + Geranylgeranyl diphosphate (R02061, EC 2.5.1.29). Catalysed by geranylgeranyl diphosphate synthase, type I: HC248_03365.

Zeaxanthin biosynthesis, lycopene => beta-carotene => zeaxanthin (module M01045, partly present):
1) Lycopene <=> gamma-Carotene (R05341, EC 5.5.1.19). Catalysed by lycopene beta-cyclase: crtL (HC248_03362).
2) gamma-Carotene <=> beta-Carotene (R03824, EC 5.5.1.19). Catalysed by lycopene beta-cyclase: crtL.
3) beta-Carotene <=> beta-Cryptoxanthin. Reaction R07558. No gene is listed for this step.
4) beta-Cryptoxanthin <=> Zeaxanthin. Reaction R07559. No gene is listed for this step.

Further reactions:
3-Oxo-OPC8-CoA <=> OPC6-CoA. OPC6-CoA + Acetyl-CoA <=> CoA + 3-Oxo-OPC8-CoA (R07891, EC 2.3.1.16). Catalysed by acetyl-CoA acyltransferase: fadA_1 (HC248_01773), fadA_2 (HC248_02871).
3-Oxo-OPC6-CoA <=> OPC4-CoA. OPC4-CoA + Acetyl-CoA <=> CoA + 3-Oxo-OPC6-CoA (R07895, EC 2.3.1.16). Catalysed by acetyl-CoA acyltransferase: fadA_1, fadA_2.
3-Oxo-OPC4-CoA <=> (+)-7-Isojasmonic acid CoA. (+)-7-Isojasmonic acid CoA + Acetyl-CoA <=> CoA + 3-Oxo-OPC4-CoA (R07899, EC 2.3.1.16). Catalysed by acetyl-CoA acyltransferase: fadA_1, fadA_2.
Acetyl-CoA <=> Acetoacetyl-CoA. 2 Acetyl-CoA <=> CoA + Acetoacetyl-CoA (R00238, EC 2.3.1.16, 2.3.1.9). Catalysed by acetyl-CoA C-acetyltransferase: phaA (HC248_01596), HC248_02860, thlA (HC248_03114); acetyl-CoA acyltransferase: fadA_1, fadA_2.
1,4-Dihydroxy-2-naphthoyl-CoA <=> 1,4-Dihydroxy-2-naphthoate. 1,4-Dihydroxy-2-naphthoyl-CoA + H2O <=> 1,4-Dihydroxy-2-naphthoate + CoA (R07262, EC 3.1.2.28). Catalysed by 1,4-dihydroxy-2-naphthoyl-CoA hydrolase: HC248_00047.
Demethylmenaquinol <=> Menaquinol. Demethylmenaquinol + S-Adenosyl-L-methionine <=> Menaquinol + S-Adenosyl-L-homocysteine (R09736, EC 2.1.1.163). Catalysed by demethylmenaquinone methyltransferase / 2-methoxy-6-polyprenyl-1,4-benzoquinol methylase: ubiE_1.
3,4-Dihydroxy-L-phenylalanine <=> 4,5-seco-Dopa. 3,4-Dihydroxy-L-phenylalanine + Oxygen <=> 4,5-seco-Dopa (R08836, EC 1.13.11.-). Catalysed by 4,5-DOPA dioxygenase extradiol: ygiD (HC248_02391).
D-Fructose 6-phosphate <=> D-Mannose 6-phosphate. D-Mannose 6-phosphate <=> D-Fructose 6-phosphate (R00772, EC 5.3.1.8). Catalysed by mannose-1-phosphate guanylyltransferase / mannose-6-phosphate isomerase: manC1 (HC248_00271).
D-Mannose 6-phosphate <=> D-Mannose 1-phosphate (R01818, EC 5.4.2.8). Catalysed by phosphomannomutase: algC (HC248_02630).
D-Mannose 1-phosphate <=> GDP-mannose. GTP + D-Mannose 1-phosphate <=> Diphosphate + GDP-mannose (R00885, EC 2.7.7.13). Catalysed by mannose-1-phosphate guanylyltransferase / mannose-6-phosphate isomerase: manC1.
Uroporphyrinogen III <=> Precorrin 2. 2 S-Adenosyl-L-methionine + Uroporphyrinogen III <=> 2 S-Adenosyl-L-homocysteine + Precorrin 2 (R03194, EC 2.1.1.107). Catalysed by uroporphyrin-III C-methyltransferase: cysG_1 (HC248_02252); uroporphyrinogen III methyltransferase / synthase: hemX.
Anthraniloyl-CoA <=> 2-Methylquinolin-4-ol. Anthraniloyl-CoA + 2 Malonyl-CoA <=> 2-Methylquinolin-4-ol + 3 CO2 + 3 CoA (R12049, EC 2.3.1.-). Catalysed by acyl carrier protein: acpP (HC248_00785), acpM (HC248_03460).
Indoleglycerol phosphate <=> Indole. Indoleglycerol phosphate <=> Indole + D-Glyceraldehyde 3-phosphate (R02340, EC 4.2.1.20). Catalysed by tryptophan synthase alpha chain: trpA; tryptophan synthase beta chain: trpB.
